# Sulfur relay system - Actinoplanes sp. SE50/110
KEGG pathway ase04122
Organism: Actinoplanes sp. SE50/110 (Prokaryotes > Bacteria > Actinomycetota > Actinoplanes)
Derived from the reference map by orthology, which does not show that the pathway is active here.
Class: Genetic Information Processing > Folding, sorting and degradation

Ubiquitin and ubiquitin-like proteins (Ubls) are signalling messengers that control many cellular functions, such as cell proliferation, apoptosis, and DNA repair. It is suggested that Ub-protein modification evolved from prokaryotic sulfurtransfer systems. Molybdenum cofactor (Moco) and thiamin are sulfur-containing cofactors whose biosynthesis includes a key sulfur transfer step that uses unique sulfur carrier proteins, MoaD and ThiS. Ubiquitin, MoaD, and ThiS are all structurally related proteins whose C-termini are activated through adenylation by homologous E1-like enzymes. s2T biosynthesis may share similar chemistry with Moco and thiamin synthesis. In Saccharomyces cerevisiae, Urm1 and Uba4 function as part of a ubl protein conjugation system, though they have sequence homology to bacterial sulfur-transfer enzymes and the ability to function in sulfur transfer.

Interactions and regulation (reference wiring, genes placed by orthology)
  ACPL_1641 [iscS]/ACPL_7393 [iscS] activates sseA/tst/ACPL_7976 [TST].
  ACPL_1641 [iscS]/ACPL_7393 [iscS] activates ACPL_1640 [tusA]/ACPL_4586 [tusA].
  ACPL_1166 [moaD]/ACPL_1998 [moaD]/ACPL_8322 [moaD] binds moeB.
  ACPL_1166 [moaD]/ACPL_1998 [moaD]/ACPL_8322 [moaD] activates moaE.
  ACPL_1641 [iscS]/ACPL_7393 [iscS] activates moeB.

Genes
  ACPL_1641: cysteine desulfurase [K04487; EC 2.8.1.7]
  ACPL_7393: cysteine desulfurase [K04487; EC 2.8.1.7]
  sseA (ACPL_140): thiosulfate sulfurtransferase [K01011; EC 2.8.1.1, 2.8.1.2]
  tst (ACPL_759): rhodanese domain protein [K01011; EC 2.8.1.1, 2.8.1.2]
  ACPL_7976: thiosulfate sulfurtransferase [K01011; EC 2.8.1.1, 2.8.1.2]
  ACPL_1640: hypothetical protein [K04085; EC 2.8.1.-]
  ACPL_4586: Sulfurtransferase tusA [K04085; EC 2.8.1.-]
  mnmA (ACPL_7392): tRNA-specific 2-thiouridylase MnmA [K00566; EC 2.8.1.13]
  moaE (ACPL_8330): molybdenum cofactor biosynthesis protein E [K03635; EC 2.8.1.12]
  moaA (ACPL_8321): Molybdenum cofactor biosynthesis protein [K03639; EC 4.1.99.22]
  ACPL_1166: uncharacterized protein [K03636]
  ACPL_1998: hypothetical protein [K03636]
  ACPL_8322: thiamine S protein [K03636]
  moeB (ACPL_725): molybdopterin biosynthesis-like protein MoeZ [K21147; EC 2.7.7.80, 2.7.7.-, 2.8.1.11, 2.8.1.-]
  moaC (ACPL_8333): Molybdenum cofactor biosynthesis protein [K03637; EC 4.6.1.17]
